One subsystem of SRR9275493.asm1 (Gibbons-Lab/2021_microbiome_course_data), a genome-scale metabolic model of an organism or community that the file does not name: 11 reactions and 9 genes.
The model file names no subsystems; reactions are grouped by the subsystem or pathway that their identifiers have in BiGG, VMH, KEGG or MetaCyc, so a group may be only a fragment of its pathway.

- DGDP + H+ + Phosphoenolpyruvate → DGTP + Pyruvate in the cytosol. DGTP:pyruvate 2-O-phosphotransferase, cytosol (EC 2.7.1.40), encoded by k141_93_10.
- ATP + Reduced FMN → DATP + FMN C17H19N4O9P + H2O in the cytosol. ANTDR, encoded by k141_87_10.
- ADP + ATP + 4 H+ → P1,P3-Bis(5-adenosyl) triphosphate + Diphosphate in the cytosol. AP3S, encoded by k141_84_97.
- H2O + P1,P3-Bis(5-adenosyl) triphosphate → ADP + AMP + 5 H+ in the cytosol. TPHAP, no gene assigned.
- ATP + Deoxyguanosine → ADP + DGMP + H+ in the cytosol. Deoxyguanosine kinase (EC 2.7.1.113, 2.7.1.145, 2.7.1.74), encoded by k141_75_38.
- ATP + GTP + 6 H+ → AMP + PppGpp in the cytosol. GDPDPKE, encoded by k141_48_20 or k141_48_54.
- H2O + PppGpp → 8 H+ + Phosphate + Guanosine 3',5'-bis(diphosphate) in the cytosol. GDTPR, encoded by k141_187_24 or k141_48_54.
- H2O + PppGpp → GTP + 7 H+ + Diphosphate in the cytosol. PPGPPDPE, encoded by k141_48_20.
- Guanosine + H2O → Guanine + D-Ribose in the cytosol. Ribosylpyrimidine nucleosidase (EC 3.2.2.1, 3.2.2.8), encoded by k141_162_116 or k141_227_14.
- Reduced FMN + GTP → DGTP + FMN C17H19N4O9P + H2O in the cytosol. RNTR2_2, encoded by k141_87_10.
- DADP + H+ + Phosphoenolpyruvate → DATP + Pyruvate in the cytosol. DATP:pyruvate O2-phosphotransferase Purine metabolism EC:2.7.1.40, encoded by k141_93_10.

Subsystem: Purine metabolism